Nucleotide metabolism - Candidatus Electrothrix aestuarii
KEGG pathway eaj01232
Organism: Candidatus Electrothrix aestuarii (Prokaryotes > Bacteria > Thermodesulfobacteriota > Electrothrix)
Projected from a reference pathway through KEGG orthologs, so not all of it need apply to this organism.
Only part of this genome's gene assignments is listed here.
Class: Pathway map

## Guanine ribonucleotide biosynthesis, IMP => GDP,GTP (module M00050, partly present)
1. IMP => Xanthosine 5'-phosphate. IMP + NAD+ + H2O <=> Xanthosine 5'-phosphate + NADH + H+ (R01130, EC 1.1.1.205). Catalysed by IMP dehydrogenase: guaB (Q3M24_16900).
2. Xanthosine 5'-phosphate => GMP. ATP + Xanthosine 5'-phosphate + Ammonia <=> AMP + Diphosphate + GMP (R01230, EC 6.3.5.2). Catalysed by GMP synthase (glutamine-hydrolysing): guaA (Q3M24_16895). Alternatively: ATP + Xanthosine 5'-phosphate + L-Glutamine + H2O <=> AMP + Diphosphate + GMP + L-Glutamate (R01231, EC 6.3.5.2). Catalysed by GMP synthase (glutamine-hydrolysing): guaA.
3. GMP <=> GDP. ATP + GMP <=> ADP + GDP (R00332, EC 2.7.4.8). Catalysed by guanylate kinase: gmk (Q3M24_21085).
4. GDP <=> GTP. Reaction R00330.

## Further reactions
- dUTP => dUMP. dUTP + H2O <=> dUMP + Diphosphate (R02100, EC 3.6.1.23). Catalysed by dUTP diphosphatase: dut (Q3M24_11435).
- dTMP => dTDP. ATP + dTMP <=> ADP + dTDP (R02094, EC 2.7.4.9). Catalysed by dTMP kinase: tmk (Q3M24_00540).
- Adenosine => Inosine. Adenosine + H2O <=> Inosine + Ammonia (R01560, EC 3.5.4.4). Catalysed by purine-nucleoside/S-methyl-5'-thioadenosine phosphorylase / adenosine deaminase: pgeF (Q3M24_21240).
- Inosine <=> Hypoxanthine. Inosine + Orthophosphate <=> Hypoxanthine + alpha-D-Ribose 1-phosphate (R01863, EC 2.4.2.1). Catalysed by purine-nucleoside/S-methyl-5'-thioadenosine phosphorylase / adenosine deaminase: pgeF.
- N6-(1,2-Dicarboxyethyl)-AMP => AMP. N6-(1,2-Dicarboxyethyl)-AMP <=> Fumarate + AMP (R01083, EC 4.3.2.2). Catalysed by adenylosuccinate lyase: purB (Q3M24_20555).
- UMP <=> UDP. ATP + UMP <=> ADP + UDP (R00158, EC 2.7.4.22). Catalysed by uridylate kinase: pyrH (Q3M24_00785).
- Guanosine <=> Guanine. Guanosine + Orthophosphate <=> Guanine + alpha-D-Ribose 1-phosphate (R02147, EC 2.4.2.1). Catalysed by purine-nucleoside/S-methyl-5'-thioadenosine phosphorylase / adenosine deaminase: pgeF.
- Adenine => Hypoxanthine. Adenine + H2O <=> Hypoxanthine + Ammonia (R01244, EC 3.5.4.2). Catalysed by adenine deaminase: ade (Q3M24_11045).
- Hypoxanthine => IMP. IMP + Diphosphate <=> Hypoxanthine + 5-Phospho-alpha-D-ribose 1-diphosphate (R01132, EC 2.4.2.8). Catalysed by hypoxanthine phosphoribosyltransferase: hpt (Q3M24_22520).
- Guanine => GMP. GMP + Diphosphate <=> Guanine + 5-Phospho-alpha-D-ribose 1-diphosphate (R01229, EC 2.4.2.8). Catalysed by hypoxanthine phosphoribosyltransferase: hpt.
- dGMP <=> dGDP. ATP + dGMP <=> ADP + dGDP (R02090, EC 2.7.4.8). Catalysed by guanylate kinase: gmk.
- Uracil => UMP. UMP + Diphosphate <=> Uracil + 5-Phospho-alpha-D-ribose 1-diphosphate (R00966, EC 2.4.2.9). Catalysed by pyrimidine operon attenuation protein / uracil phosphoribosyltransferase: pyrR (Q3M24_07830).
- CMP <=> CDP. ATP + CMP <=> ADP + CDP (R00512, EC 2.7.4.25). Catalysed by CMP/dCMP kinase: cmk (Q3M24_04465).
- dUMP => dUDP. ATP + dUMP <=> ADP + dUDP (R02098, EC 2.7.4.9). Catalysed by dTMP kinase: tmk.
- dCMP <=> dCDP. ATP + dCMP <=> ADP + dCDP (R01665, EC 2.7.4.25). Catalysed by CMP/dCMP kinase: cmk.
- Adenosine <=> Adenine. Adenosine + Orthophosphate <=> Adenine + alpha-D-Ribose 1-phosphate (R01561, EC 2.4.2.1). Catalysed by purine-nucleoside/S-methyl-5'-thioadenosine phosphorylase / adenosine deaminase: pgeF.
- Xanthine => Xanthosine 5'-phosphate. Xanthosine 5'-phosphate + Diphosphate <=> Xanthine + 5-Phospho-alpha-D-ribose 1-diphosphate (R02142, EC 2.4.2.8). Catalysed by hypoxanthine phosphoribosyltransferase: hpt.
